EMBL GEMs Mycoplasma columborale ATCC 29258: genome-scale metabolic model of Mycoplasma columborale ATCC 29258
Built automatically with CarveMe from the RefSeq genome (Machado et al. 2018, PMID 30192979).

The model has 486 reactions, 415 metabolites and 102 genes. Metabolites by compartment: cytosol 311, extracellular space 70, periplasm 34.
The model file names no subsystems; reactions are grouped by the subsystem or pathway that their identifiers have in BiGG, VMH, KEGG or MetaCyc, so a group may be only a fragment of its pathway.

Subsystems (reactions, genes):
- Exchange and demand reactions: 70, 0
- Glycerophospholipid metabolism: 60, 7
- Nucleotide Salvage Pathway: 50, 15
- Transport: 44, 16
- Alternate Carbon Metabolism: 31, 17
- Cofactor and Prosthetic Group Biosynthesis: 30, 11
- Transport, extracellular: 27, 3
- Transport, Inner Membrane: 23, 4
- Membrane Lipid Metabolism: 17, 0
- Cell Envelope Biosynthesis: 14, 0
- Glycolysis / Gluconeogenesis: 13, 16
- Methionine Metabolism: 8, 2
- Pentose phosphate pathway: 8, 4
- Folate Metabolism: 7, 2
- Reactions with no subsystem: 6, 2
- Transport, Outer Membrane Porin: 5, 0
- Fatty acid synthesis: 5, 0
- Murein Recycling: 4, 1
- Cysteine Metabolism: 4, 2
- Oxidative Phosphorylation: 4, 2
- Pyruvate metabolism: 3, 4
- Butanoate metabolism: 3, 1
- Sterol Biosynthesis: 3, 0
- Nucleotide Metabolism: 2, 1
- Aromatic Compound degradation: 2, 0
- Purine and Pyrimidine Biosynthesis: 2, 1
- Fatty Acid Metabolism: 2, 0
- Energy Metabolism: 2, 0
- Glycine and Serine Metabolism: 2, 1
- Vitamins and Cofactor Biosynthesis: 2, 1
- NAD Metabolism: 2, 2
- Biomass and maintenance functions: 2, 3
- Gluconeogenesis: 2, 1
- Pyrimidine metabolism: 2, 1
- Glycine, serine, alanine, and threonine metabolism: 2, 1
- Valine, leucine, and isoleucine metabolism: 2, 0
- Nucleotides: 1, 1
- Alanine and Aspartate Metabolism: 1, 1
- Threonine and Lysine Metabolism: 1, 0
- Glycerolipid metabolism: 1, 1
- Fructose and mannose metabolism: 1, 1
- Amino acids and related molecules: 1, 0
- Starch and sucrose metabolism: 1, 1
- Nucleotides and nucleic acids: 1, 0
- Nicotinate and nicotinamide metabolism: 1, 1
- Inorganic Ion Transport and Metabolism: 1, 0
- Citric Acid Cycle: 1, 0
- Sulfur metabolism: 1, 0
- TCA cycle: 1, 2
- Carbohydrates and related molecules: 1, 1
- Amino Acid Metabolism: 1, 0
- Anaplerotic Reactions: 1, 1
- Histidine metabolism: 1, 1
- Starch metabolism: 1, 1
- Raffinose Metabolism: 1, 1
- SUC transport: 1, 0
- ATP-driven transport: 1, 0

Biomass reaction Biomass reaction: 0.000215957 10-Formyltetrahydrofolate + 0.497466 L-Alanine + 0.000215957 S-Adenosyl-L-methionine + 0.286451 L-Arginine + 0.233442 L-Asparagine + 0.233442 L-Aspartate + 52.4155 ATP + 0.00504062 Calcium + 0.00504062 Chloride + 0.000557809 Coenzyme A + 9.68419e-05 Co2+ + 0.129292 CTP + 0.000686609 Cu2+ + 0.0886878 L-Cysteine + 0.0253397 DATP + 0.0261638 DCTP + 0.0261638 DGTP + 0.0253397 DTTP + 0.000215957 Flavin adenine dinucleotide oxidized + 0.00650293 Fe2+ + 0.00756142 Fe3+ + 0.254849 L-Glutamine + 0.254849 L-Glutamate + 0.59329 Glycine + 0.208303 GTP + 47.0666 H2O + 0.0917461 L-Histidine + 0.281354 L-Isoleucine + 0.189029 Potassium + 0.436303 L-Leucine + 0.332324 L-Lysine + 0.148832 L-Methionine + 0.00840103 Magnesium + 0.000215957 5,10-Methylenetetrahydrofolate + 0.000669178 Mn2+ + 9.68419e-05 Menaquinol 8 + 0.00177318 Nicotinamide adenine dinucleotide + 0.000432883 Nicotinamide adenine dinucleotide phosphate + 0.179414 L-Phenylalanine + 0.214074 L-Proline + 0.000215957 Pyridoxal 5'-phosphate + 0.000215957 Riboflavin + 0.208977 L-Serine + 0.004201 Sulfate + 0.000215957 5,6,7,8-Tetrahydrofolate + 0.000215957 Thiamine diphosphate + 0.245675 L-Threonine + 0.0550478 L-Tryptophan + 0.133541 L-Tyrosine + 0.0968419 Undecaprenyl-diphospho-N-acetylmuramoyl-(N-acetylglucosamine)-L-ala-D-glu-meso-2,6-diaminopimeloyl-D-ala-D-ala + 0.139553 UTP + 0.409798 L-Valine + 0.000330231 Zinc => 52.2462 ADP + 52.2462 H+ + 52.242 Phosphate + 0.749462 Diphosphate